Path2Models BMID000000140498: Isoquinoline alkaloid biosynthesis
Organism: Thermus thermophilus (strain HB8 / ATCC 27634 / DSM 579)
2 reactions and 3 genes.
The model assigns no subsystems; reactions are grouped by the KEGG pathway of their KEGG reaction, so a group may be only a fragment of its pathway. Arrows are two-way because the pipeline did not curate directions.

reaction | equation | compartment | EC | gene rule | PMID
L-tyrosine:2-oxoglutarate aminotransferase | 2-oxoglutarate + L-tyrosine zwitterion ⇌ 3-(4-hydroxyphenyl)pyruvate + L-glutamate | intracellular | 2.6.1.1, 2.6.1.5, 2.6.1.57, 2.6.1.9 | aspC [TTHA0046] or TTH_RS02230 [TTHA0428] or TTH_RS10315 [TTHB065] | -
L-Tyrosine:oxygen oxidoreductase (deaminating) | H(+) + H2O + dioxygen + L-tyrosine zwitterion ⇌ H(+) + NH4(+) + 3-(4-hydroxyphenyl)pyruvate + hydrogen peroxide | intracellular | 1.4.3.2 | aspC [TTHA0046] or TTH_RS02230 [TTHA0428] or TTH_RS10315 [TTHB065] | -